A KEGG organism pathway
Organism: Burkholderia multivorans DDS 15A-1 (Prokaryotes > Bacteria > Betaproteobacteria > Burkholderia) (part 6 of 10)
Derived from the reference map by orthology, which does not show that the pathway is active here.

Reaction sequence 93:
6. 3-Amino-2-oxopropyl phosphate <=> Pyridoxine phosphate. 3-Amino-2-oxopropyl phosphate + 1-Deoxy-D-xylulose 5-phosphate <=> Pyridoxine phosphate + Orthophosphate + 2 H2O (R05838, EC 2.6.99.2). Catalysed by pyridoxine 5-phosphate synthase: pdxJ (DM80_504).
7. Pyridoxine phosphate <=> Pyridoxal phosphate. Pyridoxine phosphate + Oxygen <=> Hydrogen peroxide + Pyridoxal phosphate (R00278, EC 1.4.3.5). Catalysed by pyridoxamine 5'-phosphate oxidase: pdxH (DM80_2396).

Reaction sequence 94 (genes listed for only part of it):
1. D-Glucose 1-phosphate <=> ADP-glucose. Reaction R00948. No gene is listed for this step.
2. ADP-glucose <=> Amylose. Reaction R02421. No gene is listed for this step.
3. Amylose <=> Starch (R02110, EC 2.4.1.18). Catalysed by 1,4-alpha-glucan branching enzyme: glgB (DM80_5709).
4. Starch <=> Maltodextrin. Starch + n H2O <=> (n+1) Maltodextrin (R11261, EC 3.2.1.68). Catalysed by isoamylase: glgX (DM80_5708).
5. Maltodextrin <=> 1-alpha-D-[(1->4)-alpha-D-Glucosyl](n-1)-alpha-D-glucopyranoside (R01824, EC 5.4.99.15). Catalysed by (1->4)-alpha-D-glucan 1-alpha-D-glucosylmutase: treY (DM80_5705).
6. 1-alpha-D-[(1->4)-alpha-D-Glucosyl](n-1)-alpha-D-glucopyranoside <=> alpha,alpha-Trehalose. 1-alpha-D-[(1->4)-alpha-D-Glucosyl](n-1)-alpha-D-glucopyranoside + H2O <=> alpha,alpha-Trehalose + Maltodextrin (R11256, EC 3.2.1.141). Catalysed by maltooligosyltrehalose trehalohydrolase: treZ (DM80_5707).

Reaction sequence 95 (genes listed for only part of it):
1. Acetyl-CoA <=> Acetoacetyl-CoA. Reaction R00238 (DM80_2161, DM80_3122, DM80_3237, DM80_5561, DM80_5580, DM80_2196), as in step 28 of reaction sequence 2.
2. Acetoacetyl-CoA + Acetyl-CoA <=> (S)-3-Hydroxy-3-methylglutaryl-CoA. Reaction R01978. No gene is listed for this step.
3. (S)-3-Hydroxy-3-methylglutaryl-CoA <=> Acetoacetate + Acetyl-CoA. Reaction R01360 (DM80_1428, DM80_1964, DM80_3310), as in step 8 of reaction sequence 90.
4. Acetoacetate <=> (R)-3-Hydroxybutanoate. (R)-3-Hydroxybutanoate + NAD+ <=> Acetoacetate + NADH + H+ (R01361, EC 1.1.1.30). Catalysed by 3-hydroxybutyrate dehydrogenase: DM80_2759, DM80_4525.
5. From the product of step 3: Acetoacetate <=> Acetone. Acetoacetate <=> Acetone + CO2 (R01366, EC 4.1.1.4). Catalysed by acetoacetate decarboxylase: DM80_4524.

Reaction sequence 96 (genes listed for only part of it):
1. L-Glutamate <=> 4-Aminobutanoate. Reaction R00261. No gene is listed for this step.
2. 4-Aminobutanoate <=> Succinate semialdehyde. 4-Aminobutanoate + 2-Oxoglutarate <=> Succinate semialdehyde + L-Glutamate (R01648, EC 2.6.1.19). Catalysed by 4-aminobutyrate aminotransferase: gabT (DM80_4743).
3. Succinate semialdehyde <=> Succinate. Succinate semialdehyde + NAD+ + H2O <=> Succinate + NADH + H+ (R00713, EC 1.2.1.16). Catalysed by succinate-semialdehyde dehydrogenase / glutarate-semialdehyde dehydrogenase: DM80_3389, gabD (DM80_4397), gabD (DM80_4742), gabD (DM80_6471). Alternatively: Succinate semialdehyde + NADP+ + H2O <=> Succinate + NADPH + H+ (R00714, EC 1.2.1.16, 1.2.1.79). Catalysed by succinate-semialdehyde dehydrogenase / glutarate-semialdehyde dehydrogenase: DM80_3389, gabD.

Reaction sequence 97 (genes listed for only part of it):
1. Putrescine <=> gamma-L-Glutamylputrescine. Reaction R07414. No gene is listed for this step.
2. gamma-L-Glutamylputrescine <=> gamma-Glutamyl-gamma-aminobutyraldehyde. gamma-L-Glutamylputrescine + H2O + Oxygen <=> gamma-Glutamyl-gamma-aminobutyraldehyde + Ammonia + Hydrogen peroxide (R07415, EC 1.4.3.-). Catalysed by gamma-glutamylputrescine oxidase: DM80_1006, DM80_1922, DM80_4837, DM80_5102.
3. gamma-Glutamyl-gamma-aminobutyraldehyde <=> 4-(L-gamma-Glutamylamino)butanoate. gamma-Glutamyl-gamma-aminobutyraldehyde + NAD+ + H2O <=> 4-(L-gamma-Glutamylamino)butanoate + NADH + H+ (R07417, EC 1.2.1.99). Catalysed by 4-(gamma-glutamylamino)butanal dehydrogenase: DM80_1933. Alternatively: gamma-Glutamyl-gamma-aminobutyraldehyde + NADP+ + H2O <=> 4-(L-gamma-Glutamylamino)butanoate + NADPH + H+ (R07418, EC 1.2.1.99). Catalysed by 4-(gamma-glutamylamino)butanal dehydrogenase: DM80_1933.
4. 4-(L-gamma-Glutamylamino)butanoate <=> 4-Aminobutanoate. Reaction R07419. No gene is listed for this step.

Reaction sequence 98 (genes listed for only part of it):
1. D-Glucuronate <=> D-Fructuronate. Reaction R01482. No gene is listed for this step.
2. D-Fructuronate <=> D-Mannonate. Reaction R02454. No gene is listed for this step.
3. D-Mannonate <=> 2-Dehydro-3-deoxy-D-gluconate. D-Mannonate <=> 2-Dehydro-3-deoxy-D-gluconate + H2O (R05606, EC 4.2.1.8). Catalysed by mannonate dehydratase: uxuA (DM80_5469).
4. 2-Dehydro-3-deoxy-D-gluconate <=> 2-Dehydro-3-deoxy-6-phospho-D-gluconate. ATP + 2-Dehydro-3-deoxy-D-gluconate <=> ADP + 2-Dehydro-3-deoxy-6-phospho-D-gluconate (R01541, EC 2.7.1.45). Catalysed by 2-dehydro-3-deoxygluconokinase: DM80_3242, DM80_3279.
5. 2-Dehydro-3-deoxy-6-phospho-D-gluconate <=> Pyruvate + D-Glyceraldehyde 3-phosphate. Reaction R05605 (eda), as in step 4 of reaction sequence 48.

Reaction sequence 99 (genes listed for only part of it):
1. Tetrahydrofolate <=> 5,10-Methylenetetrahydrofolate. Reaction R00945 (glyA2, DM80_883), as in step 4 of reaction sequence 22.
2. 5,10-Methylenetetrahydrofolate <=> 5,10-Methenyltetrahydrofolate. 5,10-Methylenetetrahydrofolate + NADP+ <=> 5,10-Methenyltetrahydrofolate + NADPH (R01220, EC 1.5.1.5). Catalysed by methylenetetrahydrofolate dehydrogenase (NADP+) / methenyltetrahydrofolate cyclohydrolase: DM80_2827.
3. 5,10-Methenyltetrahydrofolate <=> 10-Formyltetrahydrofolate. 5,10-Methenyltetrahydrofolate + H2O <=> 10-Formyltetrahydrofolate + H+ (R01655, EC 3.5.4.9). Catalysed by methylenetetrahydrofolate dehydrogenase (NADP+) / methenyltetrahydrofolate cyclohydrolase: DM80_2827.
4. 10-Formyltetrahydrofolate <=> Tetrahydrofolate. Reaction R00943. No gene is listed for this step.

Reaction sequence 100 (genes listed for only part of it):
1. Pyruvate <=> (R)-2-Methylmalate. Reaction R07399. No gene is listed for this step.
2. (R)-2-Methylmalate <=> 2-Methylmaleate. (R)-2-Methylmalate <=> 2-Methylmaleate + H2O (R03896, EC 4.2.1.35). Catalysed by 3-isopropylmalate/(R)-2-methylmalate dehydratase large subunit: leuC; 3-isopropylmalate/(R)-2-methylmalate dehydratase small subunit: leuD.
3. 2-Methylmaleate <=> D-erythro-3-Methylmalate. 2-Methylmaleate + H2O <=> D-erythro-3-Methylmalate (R03898, EC 4.2.1.35). Catalysed by 3-isopropylmalate/(R)-2-methylmalate dehydratase large subunit: leuC; 3-isopropylmalate/(R)-2-methylmalate dehydratase small subunit: leuD.
4. D-erythro-3-Methylmalate <=> 2-Oxobutanoate. 2-Oxobutanoate + CO2 + NADH + H+ <=> D-erythro-3-Methylmalate + NAD+ (R00994, EC 1.1.1.85). Catalysed by 3-isopropylmalate dehydrogenase: leuB.

Reaction sequence 101 (genes listed for only part of it):
1. UDP-glucose <=> UDP-glucuronate. Reaction R00286 (DM80_4090, DM80_5152, DM80_592), as in step 1 of reaction sequence 70.
2. UDP-glucuronate <=> UDP-L-Ara4O. Reaction R07658. No gene is listed for this step.
3. UDP-L-Ara4O <=> UDP-L-Ara4N. Reaction R07659. No gene is listed for this step.
4. UDP-L-Ara4N <=> UDP-L-Ara4FN. Reaction R07660. No gene is listed for this step.
5. UDP-L-Ara4FN <=> Undecaprenyl phosphate alpha-L-Ara4FN. UDP-L-Ara4FN + di-trans,poly-cis-Undecaprenyl phosphate <=> Undecaprenyl phosphate alpha-L-Ara4FN + UDP (R07661, EC 2.4.2.53). Catalysed by undecaprenyl-phosphate 4-deoxy-4-formamido-L-arabinose transferase: arnC (DM80_3166).
6. Undecaprenyl phosphate alpha-L-Ara4FN <=> Undecaprenyl phosphate alpha-L-Ara4N. Undecaprenyl phosphate alpha-L-Ara4FN + H2O <=> Undecaprenyl phosphate alpha-L-Ara4N + Formate (R07662, EC 3.5.1.-). Catalysed by undecaprenyl phosphate-alpha-L-ara4FN deformylase: DM80_3163.

Reaction sequence 102 (genes listed for only part of it):
1. 5-(2-Hydroxyethyl)-4-methylthiazole <=> 4-Methyl-5-(2-phosphooxyethyl)thiazole. Reaction R04448. No gene is listed for this step.
2. New starting compound: 4-Amino-5-hydroxymethyl-2-methylpyrimidine <=> 4-Amino-2-methyl-5-(phosphooxymethyl)pyrimidine. ATP + 4-Amino-5-hydroxymethyl-2-methylpyrimidine <=> ADP + 4-Amino-2-methyl-5-(phosphooxymethyl)pyrimidine (R03471, EC 2.7.1.49). Catalysed by hydroxymethylpyrimidine/phosphomethylpyrimidine kinase: thiD, DM80_826.
3. 4-Amino-2-methyl-5-(phosphooxymethyl)pyrimidine <=> 4-Amino-5-hydroxymethyl-2-methylpyrimidine diphosphate. Reaction R04509 (thiD, DM80_826), as in step 7 of reaction sequence 92.
4. 4-Amino-5-hydroxymethyl-2-methylpyrimidine diphosphate + 4-Methyl-5-(2-phosphooxyethyl)thiazole <=> Thiamin monophosphate. 4-Amino-5-hydroxymethyl-2-methylpyrimidine diphosphate + 4-Methyl-5-(2-phosphooxyethyl)thiazole <=> Diphosphate + Thiamin monophosphate (R03223, EC 2.5.1.3). Catalysed by thiamine-phosphate pyrophosphorylase: DM80_1264, DM80_4066.

Reaction sequence 103 (genes listed for only part of it):
1. L-Methionine <=> S-Adenosyl-L-methionine. Orthophosphate + Diphosphate + S-Adenosyl-L-methionine <=> ATP + L-Methionine + H2O (R00177, EC 2.5.1.6). Catalysed by S-adenosylmethionine synthetase: metK (DM80_1834).
2. S-Adenosyl-L-methionine <=> S-Adenosyl-L-homocysteine. Reaction R04858. No gene is listed for this step.
3. S-Adenosyl-L-homocysteine <=> L-Homocysteine. S-Adenosyl-L-homocysteine + H2O <=> Adenosine + L-Homocysteine (R00192, EC 3.13.2.1). Catalysed by adenosylhomocysteinase: ahcY (DM80_1507).
4. L-Serine + L-Homocysteine <=> L-Cystathionine. Reaction R01290. No gene is listed for this step.

Reaction sequence 104 (genes listed for only part of it):
1. L-Arginine <=> Agmatine. L-Arginine <=> Agmatine + CO2 (R00566, EC 4.1.1.19). Catalysed by arginine decarboxylase: DM80_2532, adiA (DM80_5083).
2. Agmatine <=> Putrescine. Reaction R01157. No gene is listed for this step.
3. New starting compound: S-Adenosyl-L-methionine <=> S-Adenosylmethioninamine. Reaction R00178. No gene is listed for this step.
4. S-Adenosylmethioninamine + Putrescine <=> Spermidine. S-Adenosylmethioninamine + Putrescine <=> 5'-Methylthioadenosine + Spermidine (R01920, EC 2.5.1.16). Catalysed by spermidine synthase: DM80_1034.

Reaction sequence 105 (genes listed for only part of it):
1. D-Galactose <=> alpha-D-Galactose (R10619, EC 5.1.3.3). Catalysed by aldose 1-epimerase: DM80_1045, DM80_5520, mro (DM80_5584).
2. alpha-D-Galactose <=> alpha-D-Galactose 1-phosphate. Reaction R01092. No gene is listed for this step.
3. alpha-D-Galactose 1-phosphate + UDP-glucose <=> UDP-alpha-D-galactose + D-Glucose 1-phosphate. Reaction R00955. No gene is listed for this step.
4. UDP-alpha-D-galactose <=> UDP-glucose. UDP-glucose <=> UDP-alpha-D-galactose (R00291, EC 5.1.3.2). Catalysed by UDP-glucose 4-epimerase: galE (DM80_787).

Reaction sequence 106 (genes listed for only part of it):
1. D-Arginine <=> 5-Guanidino-2-oxopentanoate. Reaction R11018. No gene is listed for this step.
2. 5-Guanidino-2-oxopentanoate <=> L-Arginine. 5-Guanidino-2-oxopentanoate + NADH + H+ + Ammonia <=> L-Arginine + NAD+ + H2O (R11031, EC 1.4.1.25). Catalysed by L-arginine dehydrogenase: DM80_839. Alternatively: 5-Guanidino-2-oxopentanoate + NADPH + H+ + Ammonia <=> L-Arginine + NADP+ + H2O (R11032, EC 1.4.1.25). Catalysed by L-arginine dehydrogenase: DM80_839.

Reaction sequence 107 (genes listed for only part of it):
1. Sedoheptulose 7-phosphate <=> D-glycero-alpha-D-manno-Heptose 7-phosphate (R09769, EC 5.3.1.28). Catalysed by D-sedoheptulose 7-phosphate isomerase: DM80_1490.
2. D-glycero-alpha-D-manno-Heptose 7-phosphate <=> D-glycero-alpha-D-manno-Heptose 1,7-bisphosphate. Reaction R09770. No gene is listed for this step.
3. D-glycero-alpha-D-manno-Heptose 1,7-bisphosphate <=> D-glycero-alpha-D-manno-Heptose 1-phosphate. D-glycero-alpha-D-manno-Heptose 1,7-bisphosphate + H2O <=> D-glycero-alpha-D-manno-Heptose 1-phosphate + Orthophosphate (R09771, EC 3.1.3.83). Catalysed by D-glycero-D-manno-heptose 1,7-bisphosphate phosphatase: DM80_2212, DM80_5658.
4. D-glycero-alpha-D-manno-Heptose 1-phosphate <=> GDP-D-glycero-alpha-D-manno-heptose. Reaction R09772. No gene is listed for this step.

Reaction sequence 108 (genes listed for only part of it):
1. S,S-Dimethyl-beta-propiothetin <=> 3-(Methylthio)propanoate. Reaction R10333. No gene is listed for this step.
2. 3-(Methylthio)propanoate <=> 3-(Methylthio)propanoyl-CoA. ATP + 3-(Methylthio)propanoate + CoA <=> AMP + Diphosphate + 3-(Methylthio)propanoyl-CoA (R10820, EC 6.2.1.44). Catalysed by 3-(methylthio)propionyl---CoA ligase: DM80_3119, DM80_3489.
3. 3-(Methylthio)propanoyl-CoA <=> 3-(Methylthio)acryloyl-CoA. 3-(Methylthio)propanoyl-CoA + Acceptor <=> 3-(Methylthio)acryloyl-CoA + Reduced acceptor (R11130, EC 1.3.99.41). Catalysed by 3-(methylsulfanyl)propanoyl-CoA dehydrogenase: DM80_2194, DM80_5578.
4. 3-(Methylthio)acryloyl-CoA <=> Methanethiol + Acetaldehyde. Reaction R10936. No gene is listed for this step.

Further reactions:
(25R)-3alpha,7alpha,12alpha-Trihydroxy-5beta-cholestan-26-oyl-CoA <=> (25S)-3alpha,7alpha,12alpha-Trihydroxy-5beta-cholestan-26-oyl-CoA (R08734, EC 5.1.99.4). Catalysed by alpha-methylacyl-CoA racemase: DM80_4671.
(25R)-3alpha,7alpha-Dihydroxy-5beta-cholestanoyl-CoA <=> (25S)-3alpha,7alpha-Dihydroxy-5beta-cholestanoyl-CoA (R08739, EC 5.1.99.4). Catalysed by alpha-methylacyl-CoA racemase: DM80_4671.
3-Oxopropanoate <=> 3-Hydroxypropanoate. 3-Hydroxypropanoate + NADP+ <=> 3-Oxopropanoate + NADPH + H+ (R09289, EC 1.1.1.-). Catalysed by 3-hydroxy acid dehydrogenase / malonic semialdehyde reductase: ydfG (DM80_884).
3-Hydroxypropionyl-CoA <=> Propenoyl-CoA. 3-Hydroxypropionyl-CoA <=> Propenoyl-CoA + H2O (R03045, EC 4.2.1.17). Catalysed by enoyl-CoA hydratase: DM80_1131.
Propenoyl-CoA <=> Propanoyl-CoA. Propanoyl-CoA + NADP+ <=> Propenoyl-CoA + NADPH + H+ (R00919, EC 1.3.1.-). Catalysed by acrylyl-CoA reductase (NADPH): DM80_4735.
trans,trans-Farnesyl diphosphate <=> Presqualene diphosphate. 2 trans,trans-Farnesyl diphosphate <=> Diphosphate + Presqualene diphosphate (R00702, EC 2.5.1.21). Catalysed by farnesyl-diphosphate farnesyltransferase: DM80_3507.
Presqualene diphosphate <=> Squalene. Presqualene diphosphate + NADPH + H+ <=> Diphosphate + Squalene + NADP+ (R02872, EC 2.5.1.21). Catalysed by farnesyl-diphosphate farnesyltransferase: DM80_3507.
2-Hydroxymuconate <=> gamma-Oxalocrotonate (R03966, EC 5.3.2.6). Catalysed by 4-oxalocrotonate tautomerase: DM80_4013, DM80_4061, dmpI (DM80_4258), dmpI (DM80_5319).
2-Hydroxy-5-methyl-cis,cis-muconate <=> 2-Oxo-5-methyl-cis-muconate (R05389, EC 5.3.2.6). Catalysed by 4-oxalocrotonate tautomerase: DM80_4013, DM80_4061, dmpI.
3-Oxo-OPC8-CoA <=> OPC6-CoA. OPC6-CoA + Acetyl-CoA <=> CoA + 3-Oxo-OPC8-CoA (R07891, EC 2.3.1.16). Catalysed by acetyl-CoA acyltransferase: DM80_2196.
3-Oxo-OPC6-CoA <=> OPC4-CoA. OPC4-CoA + Acetyl-CoA <=> CoA + 3-Oxo-OPC6-CoA (R07895, EC 2.3.1.16). Catalysed by acetyl-CoA acyltransferase: DM80_2196.
3-Oxo-OPC4-CoA <=> (+)-7-Isojasmonic acid CoA. (+)-7-Isojasmonic acid CoA + Acetyl-CoA <=> CoA + 3-Oxo-OPC4-CoA (R07899, EC 2.3.1.16). Catalysed by acetyl-CoA acyltransferase: DM80_2196.
Acetoacetyl-CoA <=> (R)-3-Hydroxybutanoyl-CoA. (R)-3-Hydroxybutanoyl-CoA + NADP+ <=> Acetoacetyl-CoA + NADPH + H+ (R01977, EC 1.1.1.36). Catalysed by acetoacetyl-CoA reductase: phbB-1 (DM80_2162), phbB-1 (DM80_3238), phbB-1 (DM80_6204), phbB (DM80_6342).
2-Oxoglutarate <=> L-Glutamate. L-Glutamate + NADP+ + H2O <=> 2-Oxoglutarate + Ammonia + NADPH + H+ (R00248, EC 1.4.1.13, 1.4.1.3). Catalysed by glutamate dehydrogenase (NAD(P)+): DM80_1003; glutamate synthase (NADPH) large chain: DM80_1275; glutamate synthase (NADPH) small chain: gltD (DM80_1274).
D-Erythrose 4-phosphate + Glycerone phosphate <=> Sedoheptulose 1,7-bisphosphate. Sedoheptulose 1,7-bisphosphate <=> Glycerone phosphate + D-Erythrose 4-phosphate (R01829, EC 4.1.2.13). Catalysed by fructose-bisphosphate aldolase, class II: fba.
5'-Methylthioadenosine <=> 5-Methylthio-D-ribose. 5'-Methylthioadenosine + H2O <=> Adenine + 5-Methylthio-D-ribose (R01401, EC 3.2.2.9). Catalysed by adenosylhomocysteine nucleosidase: mtnN (DM80_213).
5'-Methylthioadenosine <=> S-Methyl-5-thio-D-ribose 1-phosphate. 5'-Methylthioadenosine + Orthophosphate <=> Adenine + S-Methyl-5-thio-D-ribose 1-phosphate (R01402, EC 2.4.2.28). Catalysed by purine-nucleoside/S-methyl-5'-thioadenosine phosphorylase / adenosine deaminase: DM80_3235.
4-Methylthio-2-oxobutanoic acid <=> L-Methionine. 4-Methylthio-2-oxobutanoic acid + L-Glutamate <=> L-Methionine + 2-Oxoglutarate (R07396, EC 2.6.1.57). Catalysed by aromatic-amino-acid transaminase: DM80_2760, tyrB.
Geranylgeranyl diphosphate <=> Prephytoene diphosphate. 2 Geranylgeranyl diphosphate <=> Diphosphate + Prephytoene diphosphate (R02065, EC 2.5.1.32). Catalysed by 15-cis-phytoene synthase: hpnD (DM80_3038).
Prephytoene diphosphate <=> 15-cis-Phytoene. Prephytoene diphosphate <=> Diphosphate + 15-cis-Phytoene (R04218, EC 2.5.1.32). Catalysed by 15-cis-phytoene synthase: hpnD.
trans-Anhydromevalonate 5-phosphate <=> Isopentenyl phosphate. trans-Anhydromevalonate 5-phosphate <=> Isopentenyl phosphate + CO2 (R12895, EC 4.1.1.126). Catalysed by flavin prenyltransferase: DM80_1170, DM80_4994.
5-Oxopentanoate <=> Glutarate. 5-Oxopentanoate + NAD+ + H2O <=> Glutarate + NADH + H+ (R02401, EC 1.2.1.20). Catalysed by succinate-semialdehyde dehydrogenase / glutarate-semialdehyde dehydrogenase: DM80_3389, gabD.
Glutarate <=> Glutaryl-CoA. Glutarate + Succinyl-CoA <=> Glutaryl-CoA + Succinate (R13035, EC 2.8.3.-). Catalysed by glutaryl-CoA transferase: DM80_248.
Glutaryl-CoA <=> Crotonoyl-CoA. Glutaryl-CoA + Electron-transferring flavoprotein <=> Crotonoyl-CoA + Reduced electron-transferring flavoprotein + CO2 (R02488, EC 1.3.8.6). Catalysed by glutaryl-CoA dehydrogenase: DM80_872.
Hydroxypyruvate <=> D-Glycerate. D-Glycerate + NAD+ <=> Hydroxypyruvate + NADH + H+ (R01388, EC 1.1.1.81). Catalysed by glyoxylate/hydroxypyruvate/2-ketogluconate reductase: ghrB (DM80_3281), DM80_537; glyoxylate/hydroxypyruvate reductase: DM80_1965.
D-Glycerate <=> 2-Phospho-D-glycerate. D-Glycerate + ATP <=> 2-Phospho-D-glycerate + ADP (R08572, EC 2.7.1.165). Catalysed by glycerate 2-kinase: DM80_3096.
2-Phosphoglycolate <=> Glycolate. 2-Phosphoglycolate + H2O <=> Glycolate + Orthophosphate (R01334, EC 3.1.3.18). Catalysed by phosphoglycolate phosphatase: gph (DM80_1141), DM80_5112, DM80_528.
Glycolate + Oxygen <=> Glyoxylate + Hydrogen peroxide (R00475, EC 1.1.3.15). Catalysed by glycolate dehydrogenase FAD-linked subunit: DM80_935; glycolate dehydrogenase FAD-binding subunit: DM80_936; glycolate dehydrogenase iron-sulfur subunit: DM80_937.
Glyoxylate + L-Glutamate <=> 2-Oxoglutarate + Glycine. Glycine + 2-Oxoglutarate <=> Glyoxylate + L-Glutamate (R00372, EC 2.6.1.-). Catalysed by 2-aminoadipate transaminase: DM80_2611, DM80_4325.
Glyoxylate <=> Glycine. L-Alanine + Glyoxylate <=> Pyruvate + Glycine (R00369, EC 2.6.1.-). Catalysed by 2-aminoadipate transaminase: DM80_2611, DM80_4325.
Hydroxypyruvate <=> D-Glycerate. D-Glycerate + NADP+ <=> Hydroxypyruvate + NADPH + H+ (R01392, EC 1.1.1.79, 1.1.1.81). Catalysed by glyoxylate/hydroxypyruvate/2-ketogluconate reductase: ghrB, DM80_537; glyoxylate/hydroxypyruvate reductase: DM80_1965.
Uridine <=> alpha-D-Ribose 1-phosphate. Uridine + Orthophosphate <=> Uracil + alpha-D-Ribose 1-phosphate (R01876, EC 2.4.2.2). Catalysed by purine/pyrimidine-nucleoside phosphorylase: DM80_5413.
Demethylmenaquinol <=> Menaquinol. Demethylmenaquinol + S-Adenosyl-L-methionine <=> Menaquinol + S-Adenosyl-L-homocysteine (R09736, EC 2.1.1.163). Catalysed by demethylmenaquinone methyltransferase / 2-methoxy-6-polyprenyl-1,4-benzoquinol methylase: DM80_2183.
D-Xylulose <=> D-Xylulose 5-phosphate. ATP + D-Xylulose <=> ADP + D-Xylulose 5-phosphate (R01639, EC 2.7.1.17). Catalysed by xylulokinase: DM80_2360, xylB (DM80_2379), xylB (DM80_5523).
trans-Cinnamate <=> cis-3-(3-Carboxyethenyl)-3,5-cyclohexadiene-1,2-diol. trans-Cinnamate + Oxygen + NADH + H+ <=> cis-3-(3-Carboxyethenyl)-3,5-cyclohexadiene-1,2-diol + NAD+ (R06783, EC 1.14.12.19). Catalysed by 3-phenylpropionate/trans-cinnamate dioxygenase ferredoxin reductase component: DM80_1417, thcD (DM80_2239), DM80_5302; 3-phenylpropionate/trans-cinnamate dioxygenase ferredoxin component: DM80_2238, DM80_5290.
trans-3-Hydroxycinnamate <=> trans-2,3-Dihydroxycinnamate. trans-3-Hydroxycinnamate + Oxygen + NADH + H+ <=> trans-2,3-Dihydroxycinnamate + H2O + NAD+ (R06787, EC 1.14.13.127). Catalysed by 3-(3-hydroxy-phenyl)propionate hydroxylase: DM80_6252, DM80_868.
p-Tolualdehyde <=> Toluate. p-Tolualdehyde + NADP+ + H2O <=> Toluate + NADPH + H+ (R05289, EC 1.2.1.28). Catalysed by benzaldehyde dehydrogenase (NAD): DM80_2383.
2-Methylbenzaldehyde <=> o-Toluate. 2-Methylbenzaldehyde + NADP+ + H2O <=> o-Toluate + NADPH + H+ (R05663, EC 1.2.1.28). Catalysed by benzaldehyde dehydrogenase (NAD): DM80_2383.
3-Methylbenzaldehyde <=> m-Methylbenzoate. 3-Methylbenzaldehyde + NADP+ + H2O <=> m-Methylbenzoate + NADPH + H+ (R05664, EC 1.2.1.28). Catalysed by benzaldehyde dehydrogenase (NAD): DM80_2383.
3,4-Dihydroxy-L-phenylalanine <=> 4,5-seco-Dopa. 3,4-Dihydroxy-L-phenylalanine + Oxygen <=> 4,5-seco-Dopa (R08836, EC 1.13.11.-). Catalysed by 4,5-DOPA dioxygenase extradiol: DM80_1171.
Coproporphyrin III <=> Fe-coproporphyrin III. Fe-coproporphyrin III + 2 H+ <=> Coproporphyrin III + Fe2+ (R11329, EC 4.99.1.9). Catalysed by protoporphyrin/coproporphyrin ferrochelatase: hemH.
Pyruvate <=> L-Alanine. L-Alanine + 2-Oxoglutarate <=> Pyruvate + L-Glutamate (R00258, EC 2.6.1.2). Catalysed by alanine-synthesizing transaminase: DM80_3171.
N-Acetyl-L-citrulline <=> L-Citrulline. N-Acetyl-L-citrulline + H2O <=> Acetate + L-Citrulline (R09107, EC 3.5.1.16). Catalysed by acetylornithine deacetylase: argE.
Anthraniloyl-CoA <=> 2-Methylquinolin-4-ol. Anthraniloyl-CoA + 2 Malonyl-CoA <=> 2-Methylquinolin-4-ol + 3 CO2 + 3 CoA (R12049, EC 2.3.1.-). Catalysed by acyl carrier protein: acpP (DM80_517).
Indoleglycerol phosphate <=> Indole. Indoleglycerol phosphate <=> Indole + D-Glyceraldehyde 3-phosphate (R02340, EC 4.2.1.20). Catalysed by tryptophan synthase alpha chain: trpA; tryptophan synthase beta chain: trpB.
Acetate <=> Acetyl-CoA. ATP + Acetate + CoA <=> AMP + Diphosphate + Acetyl-CoA (R00235, EC 6.2.1.1). Catalysed by acetyl-CoA synthetase: acs (DM80_2779), DM80_328, DM80_5037, DM80_5559, acs (DM80_6426).
L-Gulonate <=> L-Gulono-1,4-lactone. L-Gulono-1,4-lactone + H2O <=> L-Gulonate (R02933, EC 3.1.1.17). Catalysed by gluconolactonase: DM80_3903.
5,10-Methylenetetrahydrofolate <=> 5-Methyltetrahydrofolate. 5-Methyltetrahydrofolate + NAD+ <=> 5,10-Methylenetetrahydrofolate + NADH + H+ (R07168, EC 1.5.1.54). Catalysed by methylenetetrahydrofolate reductase (NADH): metF (DM80_1505).
L-4-Hydroxyphenylglycine + L-Arginine + L-Serine <=> Nocardicin G. 5 ATP + 3 L-4-Hydroxyphenylglycine + L-Arginine + L-Serine + H2O <=> 5 AMP + 5 Diphosphate + Nocardicin G + L-4-Hydroxyphenylglycyl-L-arginine (R10880). Catalysed by MbtH protein: DM80_2573, DM80_9.
D-Glyceraldehyde 3-phosphate <=> 3-Phospho-D-glycerate. D-Glyceraldehyde 3-phosphate + NADP+ + H2O <=> 3-Phospho-D-glycerate + NADPH + H+ (R01058, EC 1.2.1.9). Catalysed by glyceraldehyde-3-phosphate dehydrogenase (NADP+): DM80_4339.
Phosphoenolpyruvate <=> 3-Phosphonopyruvate (R00661, EC 5.4.2.9). Catalysed by phosphoenolpyruvate phosphomutase: aepX (DM80_3632).
3-Phosphonopyruvate <=> Phosphonoacetaldehyde. 3-Phosphonopyruvate <=> Phosphonoacetaldehyde + CO2 (R04053, EC 4.1.1.82). Catalysed by phosphonopyruvate decarboxylase: aepY (DM80_3633).
Thiamin monophosphate <=> Thiamine. Thiamin monophosphate + H2O <=> Thiamine + Orthophosphate (R02135, EC 3.1.3.100). Catalysed by ribosome biogenesis GTPase / thiamine phosphate phosphatase: rsgA (DM80_566).
2-trans,6-trans-Farnesal <=> Farnesoic acid. 2-trans,6-trans-Farnesal + NAD+ + H2O <=> Farnesoic acid + NADH + H+ (R08146, EC 1.2.1.3). Catalysed by aldehyde dehydrogenase (NAD+): DM80_2544, DM80_3258, DM80_4156, DM80_6463, DM80_6523.
L-Threonine <=> 2-Oxobutanoate. L-Threonine <=> 2-Oxobutanoate + Ammonia (R00996, EC 4.3.1.19). Catalysed by threonine dehydratase: ilvA, psdht, eutB.
S-Adenosyl-L-homocysteine <=> S-Ribosyl-L-homocysteine. S-Adenosyl-L-homocysteine + H2O <=> S-Ribosyl-L-homocysteine + Adenine (R00194, EC 3.2.2.9). Catalysed by adenosylhomocysteine nucleosidase: mtnN.
7,8-Dihydroneopterin 3'-triphosphate <=> 6-Pyruvoyltetrahydropterin. 7,8-Dihydroneopterin 3'-triphosphate <=> 6-Pyruvoyltetrahydropterin + Triphosphate (R04286, EC 4.2.3.12). Catalysed by 6-pyruvoyltetrahydropterin/6-carboxytetrahydropterin synthase: queD, DM80_4777.
Ammonia <=> L-Glutamine. ATP + L-Glutamate + Ammonia <=> ADP + Orthophosphate + L-Glutamine (R00253, EC 6.3.1.2). Catalysed by glutamine synthetase: DM80_1930, DM80_2802, glnA (DM80_2818), DM80_5104.
(2R)-3-Sulfolactate <=> 3-Sulfopyruvate. (2R)-3-Sulfolactate + NAD+ <=> 3-Sulfopyruvate + NADH + H+ (R07136, EC 1.1.1.37). Catalysed by malate dehydrogenase: mdh.
N(gamma)-Acetyldiaminobutyrate <=> Ectoine. N(gamma)-Acetyldiaminobutyrate <=> H2O + Ectoine (R06979, EC 4.2.1.108). Catalysed by L-ectoine synthase: ectC (DM80_5394).
3-Oxopropanoate <=> Acetyl-CoA. 3-Oxopropanoate + CoA + NAD+ <=> Acetyl-CoA + CO2 + NADH + H+ (R00705, EC 1.2.1.18, 1.2.1.27). Catalysed by malonate-semialdehyde dehydrogenase (acetylating) / methylmalonate-semialdehyde dehydrogenase: mmsA (DM80_224), mmsA (DM80_3472), mmsA (DM80_3712), mmsA (DM80_5038).
3-Oxopropanoate <=> Acetyl-CoA. 3-Oxopropanoate + CoA + NADP+ <=> Acetyl-CoA + CO2 + NADPH + H+ (R00706, EC 1.2.1.18). Catalysed by malonate-semialdehyde dehydrogenase (acetylating) / methylmalonate-semialdehyde dehydrogenase: mmsA.
Reduced FMN <=> FMN. Reduced FMN + NAD+ <=> FMN + NADH + H+ (R05705, EC 1.5.1.36). Catalysed by flavin reductase (NADH): DM80_4251, hpaC (DM80_4266); flavin-dependent trigonelline monooxygenase, reductase component: DM80_6570, DM80_6575.
2-Oxocyclohexane-1-carbonyl-CoA <=> Pimeloyl-CoA. 2-Oxocyclohexane-1-carbonyl-CoA + H2O <=> Pimeloyl-CoA (R05592, EC 3.1.2.-). Catalysed by 2-ketocyclohexanecarboxyl-CoA hydrolase: menB (DM80_1409).
3-Aminopropanal <=> beta-Alanine. 3-Aminopropanal + NAD+ + H2O <=> beta-Alanine + NADH + H+ (R00904, EC 1.2.1.3). Catalysed by aldehyde dehydrogenase (NAD+): DM80_2544, DM80_3258, DM80_4156, DM80_6463, DM80_6523.
8-Amino-7-(carboxyamino)nonanoate <=> Dethiobiotin. 8-Amino-7-(carboxyamino)nonanoate + ATP <=> Dethiobiotin + ADP + Orthophosphate (R12934, EC 6.3.3.3). Catalysed by dethiobiotin synthetase: bioD.
CDP-4-dehydro-6-deoxy-D-glucose <=> CDP-4-dehydro-3,6-dideoxy-D-glucose. CDP-4-dehydro-3,6-dideoxy-D-glucose + NAD+ + H2O <=> CDP-4-dehydro-6-deoxy-D-glucose + NADH + H+ (R03391, EC 1.17.1.1). Catalysed by CDP-4-dehydro-6-deoxyglucose reductase, E3: DM80_2472.
CDP-4-dehydro-6-deoxy-D-glucose <=> CDP-4-dehydro-3,6-dideoxy-D-glucose. CDP-4-dehydro-3,6-dideoxy-D-glucose + NADP+ + H2O <=> CDP-4-dehydro-6-deoxy-D-glucose + NADPH + H+ (R03392, EC 1.17.1.1). Catalysed by CDP-4-dehydro-6-deoxyglucose reductase, E3: DM80_2472.
L-Histidine <=> Hercynine. L-Histidine + 3 S-Adenosyl-L-methionine + H+ <=> Hercynine + 3 S-Adenosyl-L-homocysteine (R01169, EC 2.1.1.44). Catalysed by L-histidine Nalpha-methyltransferase: egtD (DM80_1666).
1D-myo-Inositol 3-phosphate <=> myo-Inositol. 1D-myo-Inositol 3-phosphate + H2O <=> myo-Inositol + Orthophosphate (R01187, EC 3.1.3.25). Catalysed by myo-inositol-1(or 4)-monophosphatase: DM80_2887.
Glycerone <=> Glycerone phosphate. ATP + Glycerone <=> ADP + Glycerone phosphate (R01011, EC 2.7.1.29). Catalysed by triose/dihydroxyacetone kinase / FAD-AMP lyase (cyclizing): DM80_6591.
N4-Acetylaminobutanal <=> 4-Acetamidobutanoate. N4-Acetylaminobutanal + NAD+ + H2O <=> 4-Acetamidobutanoate + NADH + H+ (R05050, EC 1.2.1.3). Catalysed by aldehyde dehydrogenase (NAD+): DM80_2544, DM80_3258, DM80_4156, DM80_6463, DM80_6523.
(S)-Malate <=> Pyruvate + CO2. (S)-Malate + NADP+ <=> Pyruvate + CO2 + NADPH + H+ (R00216, EC 1.1.1.40). Catalysed by malate dehydrogenase (oxaloacetate-decarboxylating)(NADP+): DM80_1039, maeB (DM80_1368).
1-Acyl-sn-glycerol 3-phosphate <=> Phosphatidate. Phosphatidate + CoA <=> 1-Acyl-sn-glycerol 3-phosphate + Acyl-CoA (R02241, EC 2.3.1.51). Catalysed by 1-acyl-sn-glycerol-3-phosphate acyltransferase: DM80_2211, DM80_818.
dTDP-4-oxo-6-deoxy-D-glucose <=> dTDP-4-amino-4,6-dideoxy-D-glucose. dTDP-4-amino-4,6-dideoxy-D-glucose + 2-Oxoglutarate <=> dTDP-4-oxo-6-deoxy-D-glucose + L-Glutamate (R02773, EC 2.6.1.33). Catalysed by dTDP-4-amino-4,6-dideoxy-D-glucose transaminase: DM80_1540.
(S)-1-Pyrroline-5-carboxylate <=> L-Proline. L-Proline + NAD+ <=> (S)-1-Pyrroline-5-carboxylate + NADH + H+ (R01248, EC 1.5.1.2). Catalysed by pyrroline-5-carboxylate reductase: proC.
N6-Hydroxy-L-lysine <=> N6-Acetyl-N6-hydroxy-L-lysine. Acetyl-CoA + N6-Hydroxy-L-lysine <=> CoA + N6-Acetyl-N6-hydroxy-L-lysine (R03168, EC 2.3.1.102). Catalysed by acetyl CoA:N6-hydroxylysine acetyl transferase: DM80_3348, DM80_3353.
Prephenate <=> 3-(4-Hydroxyphenyl)pyruvate. Prephenate + NAD+ <=> 3-(4-Hydroxyphenyl)pyruvate + CO2 + NADH + H+ (R01728, EC 1.3.1.12). Catalysed by prephenate dehydrogenase: DM80_599.
Prephenate <=> L-Arogenate. Oxaloacetate + L-Arogenate <=> L-Aspartate + Prephenate (R01731, EC 2.6.1.57). Catalysed by aromatic-amino-acid transaminase: DM80_2760, tyrB.

This pathway is Metabolic pathways - Burkholderia multivorans DDS 15A-1.
KEGG pathway bmk01100
